One subsystem of BT (mendessoares/MMinte), a genome-scale metabolic model of Bacteroides thetaiotaomicron VPI-5482: 7 reactions and 14 genes.
The model file names no subsystems; reactions are grouped by the subsystem or pathway that their identifiers have in BiGG, VMH, KEGG or MetaCyc, so a group may be only a fragment of its pathway.

1. D-Fructose 1-phosphate D-glyceraldehyde-3-phosphate-lyase, EC 4.1.2.13
   D-Fructose 1-phosphate ⇌ Dihydroxyacetone phosphate + D-Glyceraldehyde  (cytosol)
   Genes: BT_1106 or BT_1659 or BT_1691

2. Fucokinase, EC 2.7.1.52
   ATP C10H12N5O13P3 + fuc-L → ADP C10H12N5O10P2 + fuc1p-L + H+  (cytosol)
   Genes: BT_2128

3. fucose-1-phosphate guanylyltransferase, EC 2.7.7.30
   fuc1p-L + GTP C10H12N5O14P3 + H+ ⇌ GDP-L-fucose + Diphosphate  (cytosol)
   Genes: BT_2128

4. GDP-L-fucose synthase, EC 1.1.1.271
   GDP-4-dehydro-6-deoxy-D-mannose + H+ + NADPH → GDP-L-fucose + NADP+  (cytosol)
   Genes: BT_1225

5. mannose-1-phosphate guanylyltransferase (GDP) reversible
   GDP C10H12N5O11P2 + H+ + D-Mannose 1-phosphate ⇌ GDP-D-mannose + Phosphate  (cytosol)
   Genes: BT_0558

6. mannase
   H2O + Mannotriose (beta-1,4) ⇌ D-Galactose + Melibiose C12H22O11  (cytosol)
   Genes: BT_1871 or BT_2851 or BT_3065 or BT_3131 or BT_3133 or BT_3410

7. L-rhamnose transport via proton symport
   H+ [extracellular space] + L-Rhamnose [extracellular space] → H+ [cytosol] + L-Rhamnose [cytosol]
   Genes: BT_2953 or BT_3765

Genes: BT_2128, BT_1106, BT_1659, BT_1691, BT_1225, BT_0558, BT_1871, BT_2851, BT_3065, BT_3131, BT_3133, BT_3410, BT_2953, BT_3765

Subsystem: Fructose and mannose metabolism